Microbial metabolism in diverse environments - Oncorhynchus tshawytscha (Chinook salmon) (part 1 of 2)
KEGG pathway otw01120
Organism: Oncorhynchus tshawytscha (Chinook salmon) (Eukaryotes > Animals > Fishes > other Teleostei)
Projected from a reference pathway through KEGG orthologs, so not all of it need apply to this organism.
Class: Pathway map

Pentose phosphate pathway (Pentose phosphate cycle) (module M00004, complete in this genome)
Step 1: beta-D-Glucose 6-phosphate <=> D-Glucono-1,5-lactone 6-phosphate. beta-D-Glucose 6-phosphate + NADP+ <=> D-Glucono-1,5-lactone 6-phosphate + NADPH + H+ (R02736, EC 1.1.1.363, 1.1.1.49). Catalysed by glucose-6-phosphate 1-dehydrogenase: 112215800, g6pd (112222156), 112232717. Alternatively: beta-D-Glucose 6-phosphate + NAD+ <=> D-Glucono-1,5-lactone 6-phosphate + NADH + H+ (R10907, EC 1.1.1.363). Catalysed by glucose-6-phosphate 1-dehydrogenase: 112215800, g6pd, 112232717.
Step 2: D-Glucono-1,5-lactone 6-phosphate <=> 6-Phospho-D-gluconate. D-Glucono-1,5-lactone 6-phosphate + H2O <=> 6-Phospho-D-gluconate (R02035, EC 3.1.1.31). Catalysed by 6-phosphogluconolactonase: pgls (112258455).
Step 3: 6-Phospho-D-gluconate <=> D-Ribulose 5-phosphate. 6-Phospho-D-gluconate + NADP+ <=> D-Ribulose 5-phosphate + CO2 + NADPH + H+ (R01528, EC 1.1.1.44). Catalysed by 6-phosphogluconate dehydrogenase: pgd (112232610). Alternatively: 6-Phospho-D-gluconate + NAD+ <=> D-Ribulose 5-phosphate + CO2 + NADH + H+ (R10221, EC 1.1.1.343). Catalysed by 6-phosphogluconate dehydrogenase: pgd.
Step 4: D-Ribulose 5-phosphate <=> D-Xylulose 5-phosphate (R01529, EC 5.1.3.1). Catalysed by ribulose-phosphate 3-epimerase: 112225450, rpe (112240887).
Step 5: From the product of step 3: D-Ribulose 5-phosphate <=> D-Ribose 5-phosphate. D-Ribose 5-phosphate <=> D-Ribulose 5-phosphate (R01056, EC 5.3.1.6). Catalysed by ribose 5-phosphate isomerase A: rpia (112237070), 112237362.
Step 6: D-Ribose 5-phosphate + D-Xylulose 5-phosphate <=> Sedoheptulose 7-phosphate + D-Glyceraldehyde 3-phosphate. Sedoheptulose 7-phosphate + D-Glyceraldehyde 3-phosphate <=> D-Ribose 5-phosphate + D-Xylulose 5-phosphate (R01641, EC 2.2.1.1). Catalysed by transketolase: 112215826, 112222123, 112222313, 112240432, 112244849, 112255327.
Step 7: Sedoheptulose 7-phosphate + D-Glyceraldehyde 3-phosphate <=> D-Erythrose 4-phosphate + D-Fructose 6-phosphate (R08575, EC 2.2.1.2). Catalysed by transaldolase: taldo1 (112240662).
Step 8: D-Erythrose 4-phosphate + D-Xylulose 5-phosphate <=> D-Fructose 6-phosphate + D-Glyceraldehyde 3-phosphate. D-Fructose 6-phosphate + D-Glyceraldehyde 3-phosphate <=> D-Erythrose 4-phosphate + D-Xylulose 5-phosphate (R01067, EC 2.2.1.1). Catalysed by transketolase: 112215826, 112222123, 112222313, 112240432, 112244849, 112255327.
Step 9: D-Fructose 6-phosphate <=> alpha-D-Glucose 6-phosphate. alpha-D-Glucose 6-phosphate <=> D-Fructose 6-phosphate (R13199, EC 5.3.1.9). Catalysed by glucose-6-phosphate isomerase: gpia (112218828), gpib (112249341), 112249607.
Step 10: alpha-D-Glucose 6-phosphate <=> beta-D-Glucose 6-phosphate (R02739, EC 5.3.1.9). Catalysed by glucose-6-phosphate isomerase: gpia, gpib, 112249607.

Reductive pentose phosphate cycle (Calvin cycle) (module M00165, partly present)
Step 1: CO2 + D-Ribulose 1,5-bisphosphate <=> 3-Phospho-D-glycerate. Reaction R00024. No gene is listed for this step.
Step 2: 3-Phospho-D-glycerate <=> 3-Phospho-D-glyceroyl phosphate. ATP + 3-Phospho-D-glycerate <=> ADP + 3-Phospho-D-glyceroyl phosphate (R01512, EC 2.7.2.3). Catalysed by phosphoglycerate kinase: 112228534, 112257913.
Step 3: 3-Phospho-D-glyceroyl phosphate <=> D-Glyceraldehyde 3-phosphate. D-Glyceraldehyde 3-phosphate + Orthophosphate + NAD+ <=> 3-Phospho-D-glyceroyl phosphate + NADH + H+ (R01061, EC 1.2.1.12). Catalysed by glyceraldehyde 3-phosphate dehydrogenase (phosphorylating): 112222720, 112229842, gapdh (112249064), 112264824, 112264825.
Step 4: D-Glyceraldehyde 3-phosphate <=> Glycerone phosphate (R01015, EC 5.3.1.1). Catalysed by triosephosphate isomerase (TIM): 112223111, 112233277, 112246553, 112264816.
Step 5: D-Glyceraldehyde 3-phosphate + Glycerone phosphate <=> D-Fructose 1,6-bisphosphate. D-Fructose 1,6-bisphosphate <=> Glycerone phosphate + D-Glyceraldehyde 3-phosphate (R01068, EC 4.1.2.13). Catalysed by fructose-bisphosphate aldolase, class I: 112220781, aldoab (112223836), 112224074, aldocb (112231468), 112252008, aldoaa (112252017), 112256106, 112265524, 112267093.
Step 6: D-Fructose 1,6-bisphosphate <=> D-Fructose 6-phosphate. D-Fructose 1,6-bisphosphate + H2O <=> D-Fructose 6-phosphate + Orthophosphate (R00762, EC 3.1.3.11). Catalysed by fructose-1,6-bisphosphatase I: fbp1a (112239102), 112246230, 112249407, 112257426.
Step 7: D-Fructose 6-phosphate + D-Glyceraldehyde 3-phosphate <=> D-Erythrose 4-phosphate + D-Xylulose 5-phosphate. Reaction R01067 (112215826, 112222123, 112222313, 112240432, 112244849, 112255327), as in step 8 of module M00004.
Step 8: D-Erythrose 4-phosphate + Glycerone phosphate <=> Sedoheptulose 1,7-bisphosphate. Sedoheptulose 1,7-bisphosphate <=> Glycerone phosphate + D-Erythrose 4-phosphate (R01829, EC 4.1.2.13). Catalysed by fructose-bisphosphate aldolase, class I: 112220781, aldoab, 112224074, aldocb, 112252008, aldoaa, 112256106, 112265524, 112267093.
Step 9: From the product of step 7: D-Erythrose 4-phosphate + D-Fructose 6-phosphate <=> Sedoheptulose 7-phosphate + D-Glyceraldehyde 3-phosphate. Reaction R08575 (taldo1), as in step 7 of module M00004.
Step 10: From the product of step 8: Sedoheptulose 1,7-bisphosphate <=> Sedoheptulose 7-phosphate. Reaction R01845. No gene is listed for this step.
Step 11: Sedoheptulose 7-phosphate + D-Glyceraldehyde 3-phosphate <=> D-Ribose 5-phosphate + D-Xylulose 5-phosphate. Reaction R01641 (112215826, 112222123, 112222313, 112240432, 112244849, 112255327), as in step 6 of module M00004.
Step 12: D-Ribose 5-phosphate <=> D-Ribulose 5-phosphate. Reaction R01056 (rpia, 112237362), as in step 5 of module M00004.
Step 13: From the product of step 11: D-Xylulose 5-phosphate <=> D-Ribulose 5-phosphate. Reaction R01529 (112225450, rpe), as in step 4 of module M00004.
Step 14: D-Ribulose 5-phosphate <=> D-Ribulose 1,5-bisphosphate. Reaction R01523. No gene is listed for this step.

Further reactions
Acetyl-CoA <=> Malonyl-CoA. ATP + Acetyl-CoA + HCO3- <=> ADP + Orthophosphate + Malonyl-CoA (R00742, EC 6.4.1.2). Catalysed by acetyl-CoA carboxylase / biotin carboxylase 2: 112248237, acacb (112263291); acetyl-CoA carboxylase / biotin carboxylase 1: 112250283, 112257620.
3-Hydroxypropionyl-CoA <=> Propenoyl-CoA. 3-Hydroxypropionyl-CoA <=> Propenoyl-CoA + H2O (R03045, EC 4.2.1.17). Catalysed by enoyl-CoA hydratase: echs1 (112252753); enoyl-CoA hydratase / 3-hydroxyacyl-CoA dehydrogenase / 3,2-trans-enoyl-CoA isomerase: ehhadh (112218409); enoyl-CoA hydratase / long-chain 3-hydroxyacyl-CoA dehydrogenase: 112256902, hadhab (112261537).
Propanoyl-CoA <=> (S)-Methylmalonyl-CoA. ATP + Propanoyl-CoA + HCO3- <=> ADP + Orthophosphate + (S)-Methylmalonyl-CoA (R01859, EC 6.4.1.3). Catalysed by propionyl-CoA carboxylase alpha subunit: pcca (112267650); propionyl-CoA carboxylase beta subunit: 112240046, 112242452.
(S)-Methylmalonyl-CoA <=> (R)-Methylmalonyl-CoA. (R)-Methylmalonyl-CoA <=> (S)-Methylmalonyl-CoA (R02765, EC 5.1.99.1). Catalysed by methylmalonyl-CoA/ethylmalonyl-CoA epimerase: 112235776, mcee (112249131).
(R)-Methylmalonyl-CoA <=> Succinyl-CoA (R00833, EC 5.4.99.2). Catalysed by methylmalonyl-CoA mutase: 112232961.
Succinate <=> Fumarate. Quinone + Succinate <=> Hydroquinone + Fumarate (R02164, EC 1.3.5.1). Catalysed by succinate dehydrogenase (ubiquinone) flavoprotein subunit: 112229540, 112237130, 112240005; succinate dehydrogenase (ubiquinone) iron-sulfur subunit: 112218034, 112222024, 112254548; succinate dehydrogenase (ubiquinone) cytochrome b560 subunit: 112226569, sdhc (112237533); succinate dehydrogenase (ubiquinone) membrane anchor subunit: 112265408, 112266924.
Fumarate <=> (S)-Malate. (S)-Malate <=> Fumarate + H2O (R01082, EC 4.2.1.2). Catalysed by fumarate hydratase, class II: fh (112240190).
Crotonoyl-CoA <=> (S)-3-Hydroxybutanoyl-CoA. (S)-3-Hydroxybutanoyl-CoA <=> Crotonoyl-CoA + H2O (R03026, EC 4.2.1.17). Catalysed by enoyl-CoA hydratase: echs1; enoyl-CoA hydratase / 3-hydroxyacyl-CoA dehydrogenase / 3,2-trans-enoyl-CoA isomerase: ehhadh; enoyl-CoA hydratase / long-chain 3-hydroxyacyl-CoA dehydrogenase: 112256902, hadhab.
(S)-3-Hydroxybutanoyl-CoA <=> Acetoacetyl-CoA. (S)-3-Hydroxybutanoyl-CoA + NAD+ <=> Acetoacetyl-CoA + NADH + H+ (R01975, EC 1.1.1.35). Catalysed by 3-hydroxyacyl-CoA dehydrogenase: hadh (112239253); enoyl-CoA hydratase / 3-hydroxyacyl-CoA dehydrogenase / 3,2-trans-enoyl-CoA isomerase: ehhadh.
Acetoacetyl-CoA <=> Acetyl-CoA. 2 Acetyl-CoA <=> CoA + Acetoacetyl-CoA (R00238, EC 2.3.1.9). Catalysed by acetyl-CoA C-acetyltransferase: acat2 (112217796), acat1 (112228596).
Pyruvate <=> Oxaloacetate. ATP + Pyruvate + HCO3- <=> ADP + Orthophosphate + Oxaloacetate (R00344, EC 6.4.1.1). Catalysed by pyruvate carboxylase: pcxa (112228804), 112231340, 112240916.
Oxaloacetate <=> (S)-Malate. (S)-Malate + NAD+ <=> Oxaloacetate + NADH + H+ (R00342, EC 1.1.1.37). Catalysed by malate dehydrogenase: mdh1aa (112230370), 112240818, 112265263; malate dehydrogenase: 112228522, 112257927.
2-Oxoglutarate <=> Isocitrate. Isocitrate + NADP+ <=> 2-Oxoglutarate + CO2 + NADPH + H+ (R00267, EC 1.1.1.42). Catalysed by isocitrate dehydrogenase: idh2 (112218598), 112235315, 112238034, 112240973.
Isocitrate <=> cis-Aconitate. Isocitrate <=> cis-Aconitate + H2O (R01900, EC 4.2.1.3). Catalysed by aconitate hydratase: aco1 (112214712), 112224397, 112226135, 112258617, 112258805.
cis-Aconitate <=> Citrate. Citrate <=> cis-Aconitate + H2O (R01325, EC 4.2.1.3). Catalysed by aconitate hydratase: aco1, 112224397, 112226135, 112258617, 112258805.
Citrate <=> Acetyl-CoA. ATP + Citrate + CoA <=> ADP + Orthophosphate + Acetyl-CoA + Oxaloacetate (R00352, EC 2.3.3.8). Catalysed by ATP citrate (pro-S)-lyase: 112225978, 112233716, aclya (112258646).
(2S)-Ethylmalonyl-CoA <=> (2R)-Ethylmalonyl-CoA (R09979, EC 5.1.99.1). Catalysed by methylmalonyl-CoA/ethylmalonyl-CoA epimerase: 112235776, mcee.
Oxaloacetate + Acetyl-CoA <=> Citrate. Citrate + CoA <=> Acetyl-CoA + H2O + Oxaloacetate (R00351, EC 2.3.3.1). Catalysed by citrate synthase: 112216248, 112221841, 112254744.
Isocitrate <=> Oxalosuccinate. Isocitrate + NADP+ <=> Oxalosuccinate + NADPH + H+ (R01899, EC 1.1.1.42). Catalysed by isocitrate dehydrogenase: idh2, 112235315, 112238034, 112240973.
Oxalosuccinate <=> 2-Oxoglutarate. Oxalosuccinate <=> 2-Oxoglutarate + CO2 (R00268, EC 1.1.1.42). Catalysed by isocitrate dehydrogenase: idh2, 112235315, 112238034, 112240973.
2-Oxoglutarate <=> L-Glutamate. L-Glutamate + NADP+ + H2O <=> 2-Oxoglutarate + Ammonia + NADPH + H+ (R00248, EC 1.4.1.3). Catalysed by glutamate dehydrogenase (NAD(P)+): 112224307, 112244630, 112252921, 112253673.
Glutaryl-CoA <=> Crotonoyl-CoA. Glutaryl-CoA + Electron-transferring flavoprotein <=> Crotonoyl-CoA + Reduced electron-transferring flavoprotein + CO2 (R02488, EC 1.3.8.6). Catalysed by glutaryl-CoA dehydrogenase: 112226289, 112247205, 112258824, gcdha (121840489).
L-2-Aminoadipate <=> 2-Oxoadipate. L-2-Aminoadipate + 2-Oxoglutarate <=> 2-Oxoadipate + L-Glutamate (R01939, EC 2.6.1.39). Catalysed by kynurenine/2-aminoadipate aminotransferase: 112214602.
Glycine <=> L-Serine. 5,10-Methylenetetrahydrofolate + Glycine + H2O <=> Tetrahydrofolate + L-Serine (R00945, EC 2.1.2.1). Catalysed by glycine hydroxymethyltransferase: shmt2 (112221921), 112240640, 112260818.
L-Serine <=> Hydroxypyruvate. L-Serine + Glyoxylate <=> Hydroxypyruvate + Glycine (R00588, EC 2.6.1.45). Catalysed by alanine-glyoxylate transaminase / serine-glyoxylate transaminase / serine-pyruvate transaminase: agxta (112236276), agxtb (112260179).
Hydroxypyruvate <=> D-Glycerate. D-Glycerate + NAD+ <=> Hydroxypyruvate + NADH + H+ (R01388, EC 1.1.1.81). Catalysed by glyoxylate/hydroxypyruvate reductase: 112220833, 112256143, 121842773, 121845029.
D-Glycerate <=> 2-Phospho-D-glycerate. D-Glycerate + ATP <=> 2-Phospho-D-glycerate + ADP (R08572, EC 2.7.1.165). Catalysed by glycerate 2-kinase: glyctk (112247312).
2-Phospho-D-glycerate <=> Phosphoenolpyruvate. 2-Phospho-D-glycerate <=> Phosphoenolpyruvate + H2O (R00658, EC 4.2.1.11). Catalysed by enolase 1/2/3: eno1b (112215351), 112216434, 112233275, 112237881, 112238319, 112242190, eno3 (112261943), 112264817, 121841328.
5-Carboxy-2-pentenoyl-CoA <=> (3S)-3-Hydroxyadipyl-CoA. 5-Carboxy-2-pentenoyl-CoA + H2O <=> (3S)-3-Hydroxyadipyl-CoA (R06942, EC 4.2.1.17). Catalysed by enoyl-CoA hydratase: echs1; enoyl-CoA hydratase / 3-hydroxyacyl-CoA dehydrogenase / 3,2-trans-enoyl-CoA isomerase: ehhadh; enoyl-CoA hydratase / long-chain 3-hydroxyacyl-CoA dehydrogenase: 112256902, hadhab.
(3S)-3-Hydroxyadipyl-CoA <=> 3-Oxoadipyl-CoA. (3S)-3-Hydroxyadipyl-CoA + NAD+ <=> 3-Oxoadipyl-CoA + NADH + H+ (R06941, EC 1.1.1.35). Catalysed by 3-hydroxyacyl-CoA dehydrogenase: hadh; enoyl-CoA hydratase / 3-hydroxyacyl-CoA dehydrogenase / 3,2-trans-enoyl-CoA isomerase: ehhadh.
Oxaloacetate <=> L-Aspartate. L-Aspartate + 2-Oxoglutarate <=> Oxaloacetate + L-Glutamate (R00355, EC 2.6.1.1). Catalysed by aspartate aminotransferase, cytoplasmic: 112224613, 112230180, 112256682, got1l1 (112262921); aspartate aminotransferase, mitochondrial: got2a (112218549), 112249212, 112252371, 112263739.
Pyruvate <=> L-Alanine. L-Alanine + 2-Oxoglutarate <=> Pyruvate + L-Glutamate (R00258, EC 2.6.1.2). Catalysed by alanine transaminase: 112226764, 112232215, 112233597, si:ch211-217a12.1 (112234067), 112249081, 112251620, 112260622, 112260623, 112260666.
Acetate <=> Acetyl-CoA. ATP + Acetate + CoA <=> AMP + Diphosphate + Acetyl-CoA (R00235, EC 6.2.1.1). Catalysed by acetyl-CoA synthetase: 112215859, 112222092, 112236688, 112238361, 112244522, acss1 (112252906).
Formate + Tetrahydrofolate <=> 10-Formyltetrahydrofolate. Tetrahydrofolate + Formate + ATP <=> ADP + Orthophosphate + 10-Formyltetrahydrofolate (R00943, EC 6.3.4.3). Catalysed by methylenetetrahydrofolate dehydrogenase (NADP+) / methenyltetrahydrofolate cyclohydrolase / formyltetrahydrofolate synthetase: 112217304, mthfd1b (112261855).
10-Formyltetrahydrofolate <=> 5,10-Methenyltetrahydrofolate. 5,10-Methenyltetrahydrofolate + H2O <=> 10-Formyltetrahydrofolate + H+ (R01655, EC 3.5.4.9). Catalysed by methylenetetrahydrofolate dehydrogenase (NADP+) / methenyltetrahydrofolate cyclohydrolase / formyltetrahydrofolate synthetase: 112217304, mthfd1b.
5,10-Methenyltetrahydrofolate <=> 5,10-Methylenetetrahydrofolate. 5,10-Methylenetetrahydrofolate + NADP+ <=> 5,10-Methenyltetrahydrofolate + NADPH (R01220, EC 1.5.1.5). Catalysed by methylenetetrahydrofolate dehydrogenase (NADP+) / methenyltetrahydrofolate cyclohydrolase / formyltetrahydrofolate synthetase: 112217304, mthfd1b.
(2R)-3-Sulfolactate <=> 3-Sulfopyruvate. (2R)-3-Sulfolactate + NAD+ <=> 3-Sulfopyruvate + NADH + H+ (R07136, EC 1.1.1.37). Catalysed by malate dehydrogenase: mdh1aa, 112240818, 112265263; malate dehydrogenase: 112228522, 112257927.
3-Oxopropanoate <=> Acetyl-CoA. 3-Oxopropanoate + CoA + NAD+ <=> Acetyl-CoA + CO2 + NADH + H+ (R00705, EC 1.2.1.18, 1.2.1.27). Catalysed by malonate-semialdehyde dehydrogenase (acetylating) / methylmalonate-semialdehyde dehydrogenase: 112217831, 112250560, 112261765.
3-Oxopropanoate <=> Acetyl-CoA. 3-Oxopropanoate + CoA + NADP+ <=> Acetyl-CoA + CO2 + NADPH + H+ (R00706, EC 1.2.1.18). Catalysed by malonate-semialdehyde dehydrogenase (acetylating) / methylmalonate-semialdehyde dehydrogenase: 112217831, 112250560, 112261765.
Glycerone <=> Glycerone phosphate. ATP + Glycerone <=> ADP + Glycerone phosphate (R01011, EC 2.7.1.29). Catalysed by triose/dihydroxyacetone kinase / FAD-AMP lyase (cyclizing): tkfc (112239034).
D-Fructose 6-phosphate <=> D-Fructose 1,6-bisphosphate. ATP + D-Fructose 6-phosphate <=> ADP + D-Fructose 1,6-bisphosphate (R00756, EC 2.7.1.11). Catalysed by 6-phosphofructokinase 1: 112215241, pfkpa (112215578), pfkmb (112217659), 112221653, pfkla (112225685), 112226989, 112254591, 112260420.
(S)-Malate <=> Pyruvate + CO2. (S)-Malate + NADP+ <=> Pyruvate + CO2 + NADPH + H+ (R00216, EC 1.1.1.40). Catalysed by malate dehydrogenase (oxaloacetate-decarboxylating)(NADP+): 112223157, me3 (112225341), me1 (112232628), 112242528.
Sulfate <=> Adenylyl sulfate. ATP + Sulfate <=> Diphosphate + Adenylyl sulfate (R00529, EC 2.7.7.4). Catalysed by 3'-phosphoadenosine 5'-phosphosulfate synthase: papss2b (112223439), papss1 (112240211), 112253030.
Adenylyl sulfate <=> 3'-Phosphoadenylyl sulfate. ATP + Adenylyl sulfate <=> ADP + 3'-Phosphoadenylyl sulfate (R00509, EC 2.7.1.25). Catalysed by 3'-phosphoadenosine 5'-phosphosulfate synthase: papss2b, papss1, 112253030.
Acetaldehyde <=> Acetate. Acetaldehyde + NAD+ + H2O <=> Acetate + NADH + H+ (R00710, EC 1.2.1.3). Catalysed by aldehyde dehydrogenase (NAD+): aldh3a2b (112216717), 112227395, 112237680, 112239159, 112240293, 112245903, 112247463, 112256007, 112260528; aldehyde dehydrogenase family 9 member A1: aldh9a1a.1 (112251350), aldh9a1b (112260713); aldehyde dehydrogenase family 7 member A1: aldh7a1 (112220006).
Acetaldehyde <=> Acetate. Acetaldehyde + NADP+ + H2O <=> Acetate + NADPH + H+ (R00711, EC 1.2.1.5). Catalysed by aldehyde dehydrogenase (NAD(P)+): 112226240, 112232681, aldh3b4 (112248242).
Ethylene oxide <=> Ethylene glycol. Ethylene oxide + H2O <=> Ethylene glycol (R05842, EC 3.3.2.10). Catalysed by soluble epoxide hydrolase / lipid-phosphate phosphatase: 112239012, 112239182, 112256950.
Glycolate <=> Glyoxylate. Glycolate + NADP+ <=> Glyoxylate + NADPH + H+ (R00465, EC 1.1.1.79). Catalysed by glyoxylate/hydroxypyruvate reductase: 112220833, 112256143, 121842773, 121845029.
Glycolate <=> Glyoxylate. Glycolate + Oxygen <=> Glyoxylate + Hydrogen peroxide (R00475, EC 1.1.3.15). Catalysed by (S)-2-hydroxy-acid oxidase: 112225478, hao1 (112232920), 112245914.
Succinate <=> Succinyl-CoA. ITP + Succinate + CoA <=> IDP + Orthophosphate + Succinyl-CoA (R00727, EC 6.2.1.4). Catalysed by succinyl-CoA synthetase alpha subunit: suclg1 (112231710), 112261425; succinyl-CoA synthetase beta subunit: suclg2 (112219243), 112225531, sucla2 (112239630), 112254430.
Fumarate + Acetoacetate <=> 4-Fumarylacetoacetate. Acetoacetate + Fumarate <=> 4-Fumarylacetoacetate + H2O (R01364, EC 3.7.1.2). Catalysed by fumarylacetoacetase: fah (112240266).
Pyruvate <=> Phosphoenolpyruvate. ATP + Pyruvate <=> ADP + Phosphoenolpyruvate (R00200, EC 2.7.1.40). Catalysed by pyruvate kinase: 112235745, 112236258, 112239737, 112247851, 112263654.
Pyruvate <=> Acetyl-CoA. Pyruvate + CoA + NAD+ <=> Acetyl-CoA + CO2 + NADH + H+ (R00209, EC 1.2.1.104). Catalysed by pyruvate dehydrogenase E1 component subunit alpha: 112215434, 112228906, 112231224, 112247524; pyruvate dehydrogenase E1 component subunit beta: 112234369, 112255377; dihydrolipoyl dehydrogenase: 112218211, 112221332; pyruvate dehydrogenase E2 component (dihydrolipoyllysine-residue acetyltransferase): 112229064, 112237417.
Succinate semialdehyde <=> Succinate. Succinate semialdehyde + NAD+ + H2O <=> Succinate + NADH + H+ (R00713, EC 1.2.1.24). Catalysed by succinate-semialdehyde dehydrogenase: 112222873, 112244961.
Oxaloacetate <=> Phosphoenolpyruvate. GTP + Oxaloacetate <=> GDP + Phosphoenolpyruvate + CO2 (R00431, EC 4.1.1.32). Catalysed by phosphoenolpyruvate carboxykinase (GTP): 112215306, pck2 (112227813), pck1 (112266975).
Oxaloacetate <=> Phosphoenolpyruvate. ITP + Oxaloacetate <=> IDP + Phosphoenolpyruvate + CO2 (R00726, EC 4.1.1.32). Catalysed by phosphoenolpyruvate carboxykinase (GTP): 112215306, pck2, pck1.
L-Glutamate <=> 2-Oxoglutarate. L-Glutamate + NAD+ + H2O <=> 2-Oxoglutarate + Ammonia + NADH + H+ (R00243, EC 1.4.1.3). Catalysed by glutamate dehydrogenase (NAD(P)+): 112224307, 112244630, 112252921, 112253673.
